One subsystem of Gut microbiome atlas model msp_0043, a genome-scale metabolic model of Bacteroides coprocola (metagenomic species pangenome msp_0043): 8 reactions.
The model file names no subsystems; reactions are grouped by the subsystem or pathway that their identifiers have in BiGG, VMH, KEGG or MetaCyc, so a group may be only a fragment of its pathway.

1. Acetyl-CoA:acetyl-CoA C-acetyltransferase, EC 2.3.1.9, 2.3.1.16
   CoA + 3-Oxohexanoyl-CoA → Acetyl-CoA + Butyryl-CoA  (cytosol)

2. (S)-3-Hydroxyhexadecanoyl-CoA:NAD+ oxidoreductase, EC 1.1.1.35, 1.1.1.211
   NAD + (S)-3-Hydroxyhexadecanoyl-CoA ⇌ NADH + H+ + 3-Oxopalmitoyl-CoA  (cytosol)

3. (S)-3-Hydroxydodecanoyl-CoA:NAD+ oxidoreductase, EC 1.1.1.35, 1.1.1.211
   NAD + (S)-3-Hydroxydodecanoyl-CoA ⇌ NADH + H+ + 3-Oxododecanoyl-CoA  (cytosol)

4. (S)-Hydroxydecanoyl-CoA:NAD+ oxidoreductase, EC 1.1.1.35, 1.1.1.211
   NADH + H+ + 3-Oxodecanoyl-CoA → NAD + (S)-Hydroxydecanoyl-CoA  (cytosol)

5. (S)-Hydroxyoctanoyl-CoA:NAD+ oxidoreductase, EC 1.1.1.35, 1.1.1.211
   NADH + H+ + 3-Oxooctanoyl-CoA → NAD + (S)-Hydroxyoctanoyl-CoA  (cytosol)

6. (S)-Hydroxyhexanoyl-CoA:NAD+ oxidoreductase, EC 1.1.1.35, 1.1.1.211
   NADH + H+ + 3-Oxohexanoyl-CoA → NAD + (S)-Hydroxyhexanoyl-CoA  (cytosol)

7. (3R)-3-Hydroxyacyl-CoA:NADP+ oxidoreductase, EC 1.1.1.36
   NADPH + H+ + 3-Oxoacyl-CoA → NADP + (R)-3-Hydroxyacyl-CoA  (cytosol)

8. (S)-3-Hydroxytetradecanoyl-CoA:NAD+ oxidoreductase, EC 1.1.1.35, 1.1.1.211
   NAD + (S)-3-Hydroxytetradecanoyl-CoA ⇌ NADH + H+ + 3-Oxotetradecanoyl-CoA  (cytosol)

Subsystem: Fatty acid elongation